PRPP Biosynthesis (SMP0428263)

Organism: Bacteroides sp. D22
Category: Metabolite Pathway / Metabolic
Propagated by homology from SMP0000926

Description:
The biosynthesis of phosphoribosyl pyrophosphate begins as a product of the pentose phosphate and D-ribose 5-phosphate interaction. When catalyzed with a phosphopentomutase, the product is a ribose 1-phosphate. Ribose 1-phosphate can interact spontaneously with ATP resulting in a release of hydrogen ion, ADP and a ribose 1,5-biphosphate. Ribose 1,5-biphosphate is then phosphorylated through a ribose 1,5-bisphosphokinase resulting in the release of ADP and phosphoribosyl pyrophosphate. Phosphoribosyl pyrophosphate will then participate in the purine nucleotides de novo biosynthesis pathway. Alternatively pentose phosphate and D-ribose 5-phosphate's interaction can be phosphorylated through an ATP driven ribose-phosphate diphosphokinase resulting in a release of a hydrogen ion, an AMP and a phosphoribosyl pyrophosphate which will again participate in the purine nucleotides de novo biosynthesis pathway.